One subsystem of AGORA2 Staphylococcus epidermidis NIHLM053, a genome-scale metabolic model of Staphylococcus epidermidis NIHLM053, version 2.01: 11 reactions and 9 genes.

1. L-alanine dehydrogenase, EC 1.4.1.1
   L-alanine + Water + Nicotinamide adenine dinucleotide -> proton + Nicotinamide adenine dinucleotide - reduced + Ammonium + Pyruvate  (cytosol)
   Genes: 979206.3.1903.peg

2. ala-L[c]:3-oxopropanoate aminotransferase, EC 2.6.1.18
   2-methyl-3-oxopropanoate + L-alanine <-> (S)-3-aminoisobutyric acid + Pyruvate  (cytosol)
   Genes: WP_002474955.1

3. Alanine Racemase, EC 5.1.1.1
   L-alanine <-> D-alanine  (cytosol)
   Genes: 979206.3.2098.peg

4. D-alanine--D-alanine ligase (EC 6.3.2.4)
   2 D-alanine + ATP -> ADP + D-Alanyl-D-alanine + proton + hydrogenphosphate  (cytosol)

5. D-Aspartate:2-oxoglutarate aminotransferase
   4-hydroxy-2-oxoglutarate(2-) + D-aspartate <-> erythro-4-hydroxy-L-glutamate(1-) + Oxaloacetate  (cytosol)
   Genes: WP_002474955.1

6. Aspartate Transaminase, EC 2.6.1.1
   2-Oxoglutarate + L-aspartate <-> L-glutamate + Oxaloacetate  (cytosol)
   Genes: 979206.3.1782.peg

7. N-Acetyl-L-Aspartate Amidohydrolase, EC 3.5.1.15
   N-acetyl-L-aspartate(2-) + Water -> Acetate + L-aspartate  (cytosol)
   Genes: HMPREF9988_RS09005

8. Argininosuccinate Synthase, EC 6.3.4.5
   L-aspartate + ATP + L-citrulline -> AMP + N(omega)-(L-Arginino)succinate + proton + Diphosphate  (cytosol)
   Genes: 979206.3.255_23.peg

9. Argininosuccinate Lyase, EC 4.3.2.1
   N(omega)-(L-Arginino)succinate <-> L-arginine + Fumarate  (cytosol)
   Genes: 979206.3.1757_25.peg or 979206.3.256_26.peg

10. Asparagine Synthase (Glutamine-Hydrolysing), EC 6.3.5.4
   L-aspartate + ATP + L-glutamine + Water -> AMP + L-asparagine + L-glutamate + proton + Diphosphate  (cytosol)

11. L-Asparagine Amidohydrolase / Cyanoamino Acid Metabolism / Nitrogen Metabolism Ec:3.5.1.1 Ec:3.5.1.38
   L-asparagine + Water -> L-aspartate + Ammonium  (cytosol)
   Genes: 979206.3.830_15.peg

Subsystem: Alanine and aspartate metabolism